One subsystem of KBase model GCF_000009125.1, a genome-scale metabolic model of Ralstonia pseudosolanacearum GMI1000: 5 reactions and 5 genes.
The model file names no subsystems; reactions are grouped by the subsystem or pathway that their identifiers have in BiGG, VMH, KEGG or MetaCyc, so a group may be only a fragment of its pathway.

- ATP + D-Tagatose 6-phosphate <-> ADP + H+ + D-Tagatose 1,6-biphosphate in the cytosol. ATP:D-tagatose-6-phosphate 1-phosphotransferase (EC 2.7.1.11, 2.7.1.144, 2.7.1.56), encoded by RS_RS14315.
- D-Galactonate -> H2O + 2-Dehydro-3-deoxy-D-galactonate in the cytosol. D-Galactonate hydro-lyase (EC 4.2.1.6), encoded by RS_RS13765.
- ATP + 2-Dehydro-3-deoxy-D-galactonate <-> ADP + H+ + 2-Dehydro-3-deoxy-D-galactonate 6-phosphate in the cytosol. ATP:2-dehydro-3-deoxy-galactonokinase (EC 2.7.1.178, 2.7.1.58), encoded by RS_RS13805.
- 2-Dehydro-3-deoxy-D-galactonate 6-phosphate <-> Pyruvate + Glyceraldehyde3-phosphate in the cytosol. 2-dehydro-3-deoxy-D-galactonate-6-phosphate D-glyceraldehyde-3-phosphate-lyase (pyruvate-forming) (EC 4.1.2.21, 4.1.2.55), encoded by RS_RS13770.
- UDP-glucose <-> UDP-galactose in the cytosol. UDPglucose 4-epimerase (EC 5.1.3.2), encoded by RS_RS22435.

Subsystem: Galactose metabolism